One subsystem of SRR9220579.asm1 (Gibbons-Lab/2021_microbiome_course_data), a genome-scale metabolic model of an organism or community that the file does not name: 18 reactions and 38 genes.
The model file names no subsystems; reactions are grouped by the subsystem or pathway that their identifiers have in BiGG, VMH, KEGG or MetaCyc, so a group may be only a fragment of its pathway.

- Aminoacetone + H+ + Nicotinamide adenine dinucleotide - reduced ⇌ 1-Aminopropan-2-ol + Nicotinamide adenine dinucleotide in the cytosol. Aminopropanol dehydrogenase reversible (EC 1.1.1.75, 2.3.1.37), encoded by k141_100_51.
- L-Aspartate + ATP ⇌ 4-Phospho-L-aspartate + ADP in the cytosol. Aspartate kinase (EC 2.7.2.4), encoded by k141_100_44 or k141_1449_2 or k141_327_1 or k141_563_8.
- L-Aspartate 4-semialdehyde + Nicotinamide adenine dinucleotide phosphate + Phosphate ⇌ 4-Phospho-L-aspartate + H+ + Nicotinamide adenine dinucleotide phosphate - reduced in the cytosol. Aspartate-semialdehyde dehydrogenase (EC 1.2.1.11), encoded by k141_135_45 or k141_1717_1 or k141_304_32.
- L-Allo-threonine + Nicotinamide adenine dinucleotide phosphate ⇌ L-2-Amino-3-oxobutanoate + H+ + Nicotinamide adenine dinucleotide phosphate - reduced in the cytosol. L-allo-threonine dehydrogenase (EC 1.1.1.381), encoded by k141_1322_17.
- L-Homoserine + Nicotinamide adenine dinucleotide phosphate ⇌ L-Aspartate 4-semialdehyde + H+ + Nicotinamide adenine dinucleotide phosphate - reduced in the cytosol. Homoserine dehydrogenase (NADPH) (EC 1.1.1.3), encoded by k141_100_44 or k141_563_8.
- L-Aspartate 4-semialdehyde + Pyruvate → 2,3-Dihydrodipicolinate + 2 H2O + H+ in the cytosol. Dihydrodipicolinate synthase, encoded by k141_394_32.
- 2,3-Dihydrodipicolinate + H+ + Nicotinamide adenine dinucleotide phosphate - reduced → Nicotinamide adenine dinucleotide phosphate + 2,3,4,5-Tetrahydrodipicolinate in the cytosol. Dihydrodipicolinate reductase (NADPH) (EC 1.3.1.26), encoded by k141_1715_80.
- H2O + Succinyl-CoA + 2,3,4,5-Tetrahydrodipicolinate → Coenzyme A + N-Succinyl-2-L-amino-6-oxoheptanedioate in the cytosol. Tetrahydrodipicolinate succinylase (EC 2.3.1.117), encoded by k141_1205_3 or k141_142_2 or k141_1713_31.
- 2-Oxoglutarate + N-Succinyl-LL-2,6-diaminoheptanedioate ⇌ L-Glutamate + N-Succinyl-2-L-amino-6-oxoheptanedioate in the cytosol. Succinyldiaminopimelate transaminase (EC 2.6.1.17), encoded by k141_1135_4 or k141_138_53 or k141_1556_28 or k141_1700_27 or k141_191_2 or k141_697_81 or k141_731_6 or k141_97_44.
- ATP + L-Homoserine → ADP + H+ + O-Phospho-L-homoserine in the cytosol. Homoserine kinase (EC 2.7.1.39), encoded by k141_563_7.
- H2O + O-Phospho-L-homoserine → Phosphate + L-Threonine in the cytosol. Threonine synthase (EC 4.2.3.1), encoded by k141_563_6 or k141_869_2.
- L-Threonine → Acetaldehyde + Glycine in the cytosol. Threonine aldolase (EC 4.1.2.48, 4.1.2.5), encoded by k141_1777_32 or k141_918_6.
- H2O + L-Threonine O-3-phosphate → Phosphate + L-Threonine in the periplasm. Phospho-L-threonine phosphatase (periplasmic) (EC 3.1.3), encoded by k141_360_17 or k141_919_36.
- H2O + N-Succinyl-LL-2,6-diaminoheptanedioate → LL-2,6-Diaminoheptanedioate + Succinate in the cytosol. Succinyl-diaminopimelate desuccinylase (EC 3.5.1.18), encoded by k141_1669_2 or k141_394_40.
- LL-2,6-Diaminoheptanedioate ⇌ Meso-2,6-Diaminoheptanedioate in the cytosol. Diaminopimelate epimerase (EC 5.1.1.7), encoded by k141_548_43.
- Meso-2,6-Diaminoheptanedioate + H+ → CO2 + L-Lysine in the cytosol. Diaminopimelate decarboxylase (EC 4.1.1.20), encoded by k141_1584_36 or k141_39_2.
- H+ + L-Lysine → 1,5-Diaminopentane + CO2 in the cytosol. Lysine decarboxylase (EC 4.1.1.18), encoded by k141_1283_1 or k141_1830_30 or k141_184_69 or k141_184_83.
- L-Allo-threonine → Acetaldehyde + Glycine in the cytosol. L-allo-Threonine Aldolase, encoded by k141_1777_32 or k141_918_6.

Genes: k141_100_51, k141_135_45, k141_1717_1, k141_304_32, k141_100_44, k141_1449_2, k141_327_1, k141_563_8, k141_1322_17, k141_1584_36, k141_39_2, k141_548_43, k141_1715_80, k141_394_32, k141_563_7, k141_1283_1, k141_1830_30, k141_184_69, k141_184_83, k141_360_17, k141_919_36, k141_1669_2, k141_394_40, k141_1135_4, k141_138_53, k141_1556_28, k141_1700_27, k141_191_2, k141_697_81, k141_731_6, k141_97_44, k141_1205_3, k141_142_2, k141_1713_31, k141_1777_32, k141_918_6, k141_563_6, k141_869_2

Subsystem: Threonine and Lysine Metabolism